Cardiolipin Biosynthesis CL(18:1(9Z)/16:0/16:0/14:0) (SMP0291495)

Organism: Mus musculus
Category: Metabolite Pathway / Metabolic

Description
Cardiolipin (CL) is an important component of the inner mitochondrial membrane where it constitutes about 20% of the total lipid composition. It is essential for the optimal function of numerous enzymes that are involved in mitochondrial energy metabolism (Wikipedia). Cardiolipin biosynthesis occurs mainly in the mitochondria, but there also exists an alternative synthesis route for CDP-diacylglycerol that takes place in the endoplasmic reticulum. This second route may supplement this pathway. All membrane-localized enzymes are coloured dark green in the image. First, dihydroxyacetone phosphate (or glycerone phosphate) from glycolysis is used by the cytosolic enzyme glycerol-3-phosphate dehydrogenase [NAD(+)] to synthesize sn-glycerol 3-phosphate. Second, the mitochondrial outer membrane enzyme glycerol-3-phosphate acyltransferase esterifies an acyl-group to the sn-1 position of sn-glycerol 3-phosphate to form 1-acyl-sn-glycerol 3-phosphate (lysophosphatidic acid or LPA). Third, the enzyme 1-acyl-sn-glycerol-3-phosphate acyltransferase converts LPA into phosphatidic acid (PA or 1,2-diacyl-sn-glycerol 3-phosphate) by esterifying an acyl-group to the sn-2 position of the glycerol backbone. PA is then transferred to the inner mitochondrial membrane to continue cardiolipin synthesis. Fourth, magnesium-dependent phosphatidate cytidylyltransferase catalyzes the conversion of PA into CDP-diacylglycerol. Fifth, CDP-diacylglycerol--glycerol-3-phosphate 3-phosphatidyltransferase synthesizes phosphatidylglycerophosphate (PGP). Sixth, phosphatidylglycerophosphatase and protein-tyrosine phosphatase dephosphorylates PGP to form phosphatidylglycerol (PG). Last, cardiolipin synthase catalyzes the synthesis of cardiolipin by transferring a phosphatidyl group from a second CDP-diacylglycerol to PG. It requires a divalent metal cation cofactor.

Proteins
Glycerol-3-phosphate dehydrogenase [NAD(+)], cytoplasmic (Gpd1, P13707); Glycerol-3-phosphate dehydrogenase [NAD(+)], cytoplasmic (Gpd1, Q5DTS5); 1-Acyl-sn-glycerol-3-phosphate acyltransferase epsilon (Agpat5, Q9D1E8); 1-acyl-sn-glycerol-3-phosphate acyltransferase epsilon (Agpat5, Q8CGN6); Phosphatidate cytidylyltransferase 2 (Cds2, Q99L43); Phosphatidate cytidylyltransferase 2 (Cds2, Q6NSU1); CDP-diacylglycerol--glycerol-3-phosphate 3-phosphatidyltransferase, mitochondrial (Pgs1, Q8BHF7); CDP-diacylglycerol--glycerol-3-phosphate 3-phosphatidyltransferase, mitochondrial (Pgs1, Q8R4R7); Phosphatidylglycerophosphatase and protein-tyrosine phosphatase 1 (Ptpmt1, Q66GT5); Phosphatidylglycerophosphatase and protein-tyrosine phosphatase 1 (Ptpmt1, Q9D622); Glycerol-3-phosphate acyltransferase; Cardiolipin synthase

Genes in the diagram
Gpam, Crls1

Metabolites
CDP-DG(16:0/14:0); CDP-DG(18:1(9Z)/16:0); CL(18:1(9Z)/16:0/16:0/14:0); Coenzyme A; Cytidine monophosphate; Cytidine triphosphate; Dihydroxyacetone phosphate; Glycerol 3-phosphate; Hydrogen Ion; LysoPA(18:1(9Z)/0:0); NAD; NADH; Oleoyl-CoA; PA(18:1(9Z)/16:0); PG(16:0/16:0); PGP(18:1(9Z)/16:0); Phosphate; Pyrophosphate; Water

Reactions among these elements
1. Cytidine triphosphate + PA(18:1(9Z)/16:0) => Pyrophosphate + CDP-DG(18:1(9Z)/16:0); enzyme: Phosphatidate cytidylyltransferase 2 (Cds2)
2. Dihydroxyacetone phosphate + NADH => Glycerol 3-phosphate + NAD; enzyme: Glycerol-3-phosphate dehydrogenase [NAD(+)], cytoplasmic (Gpd1)
3. CDP-DG(18:1(9Z)/16:0) + Glycerol 3-phosphate => PGP(18:1(9Z)/16:0) + Cytidine monophosphate; enzyme: CDP-diacylglycerol--glycerol-3-phosphate 3-phosphatidyltransferase, mitochondrial (Pgs1)
4. Oleoyl-CoA + Glycerol 3-phosphate => Coenzyme A + LysoPA(18:1(9Z)/0:0); enzyme: Glycerol-3-phosphate acyltransferase (Gpam), glycerol-3-phosphate acyltransferase

References
PMID 3027100, PMID 3755721, PMID 3015943, PMID 1721057, PMID 16682971, PMID 16141072